lipid remodeling, cold stress in an organism or community that the file does not name (part 2 of 3)
Subsystem of Model Exported from COBRA Toolbox (emilpaulitz/PCM), a genome-scale metabolic model of an organism or community that the file does not name. It holds 306 reactions and 2 genes.

reaction | equation | compartment | EC | gene rule | PMID
phytyl ester synthase | [FA0705] CoA 18:3(9Z,12Z,15Z) [Linolenoyl-CoA] [chloroplastMembrane] + [GL0201] DG(18:3(9Z,12Z,15Z)/18:3(9Z,12Z,15Z)) [chloroplastMembrane] + 0.478157 prot_G00734 [chloroplast] => CoA [chloroplast] + [GL0301] TG(18:3(9Z,12Z,15Z)/18:3(9Z,12Z,15Z)/18:3(9Z,12Z,15Z)) [plastoglobuli] | several | 2.3.1.- | ATTanz_1_3G35830 | -
phytyl ester synthase | [FA0706] 16:0-acp [Hexadecanoyl-[acyl-carrier-protein]] [chloroplast] + [GL0201] DG(18:3(9Z,12Z,15Z)/16:3(7Z,10Z,13Z)), prokaryotic [chloroplastMembrane] + 0.459245 prot_G00085 [chloroplast] => holo-[acyl-carrier-protein] [chloroplast] + [GL0301] TG(16:0_16:3(7Z,10Z,13Z)_18:3(9Z,12Z,15Z)) [plastoglobuli] | several | 2.3.1.- | ATTanz_1_1G50630 | -
phytyl ester synthase | [FA0706] 16:0-acp [Hexadecanoyl-[acyl-carrier-protein]] [chloroplast] + [GL0201] DG(18:3(9Z,12Z,15Z)/16:3(7Z,10Z,13Z)), prokaryotic [chloroplastMembrane] + 0.478157 prot_G00734 [chloroplast] => holo-[acyl-carrier-protein] [chloroplast] + [GL0301] TG(16:0_16:3(7Z,10Z,13Z)_18:3(9Z,12Z,15Z)) [plastoglobuli] | several | 2.3.1.- | ATTanz_1_3G35830 | -
phytyl ester synthase | [FA0706] 16:0-acp [Hexadecanoyl-[acyl-carrier-protein]] [chloroplast] + [GL0201] DG(18:1(9Z)_18:2(9Z,12Z)) [chloroplastMembrane] + 0.459245 prot_G00085 [chloroplast] => holo-[acyl-carrier-protein] [chloroplast] + [GL0301] TG(16:0_18:1(9Z)_18:2(9Z,12Z)) [plastoglobuli] | several | 2.3.1.- | ATTanz_1_1G50630 | -
phytyl ester synthase | [FA0706] 16:0-acp [Hexadecanoyl-[acyl-carrier-protein]] [chloroplast] + [GL0201] DG(18:1(9Z)_18:2(9Z,12Z)) [chloroplastMembrane] + 0.478157 prot_G00734 [chloroplast] => holo-[acyl-carrier-protein] [chloroplast] + [GL0301] TG(16:0_18:1(9Z)_18:2(9Z,12Z)) [plastoglobuli] | several | 2.3.1.- | ATTanz_1_3G35830 | -
phytyl ester synthase | [FA0706] 16:0-acp [Hexadecanoyl-[acyl-carrier-protein]] [chloroplast] + [GL0201] DG(18:2(9Z,12Z)/18:2(9Z,12Z)) [chloroplastMembrane] + 0.459245 prot_G00085 [chloroplast] => holo-[acyl-carrier-protein] [chloroplast] + [GL0301] TG(18:2(9Z,12Z)/18:2(9Z,12Z)/16:0) [plastoglobuli] | several | 2.3.1.- | ATTanz_1_1G50630 | -
phytyl ester synthase | [FA0706] 16:0-acp [Hexadecanoyl-[acyl-carrier-protein]] [chloroplast] + [GL0201] DG(18:2(9Z,12Z)/18:2(9Z,12Z)) [chloroplastMembrane] + 0.478157 prot_G00734 [chloroplast] => holo-[acyl-carrier-protein] [chloroplast] + [GL0301] TG(18:2(9Z,12Z)/18:2(9Z,12Z)/16:0) [plastoglobuli] | several | 2.3.1.- | ATTanz_1_3G35830 | -
phytyl ester synthase | [FA0706] 16:0-acp [Hexadecanoyl-[acyl-carrier-protein]] [chloroplast] + [GL0201] DG(18:3(9Z,12Z,15Z)/18:3(9Z,12Z,15Z)) [chloroplastMembrane] + 0.459245 prot_G00085 [chloroplast] => holo-[acyl-carrier-protein] [chloroplast] + [GL0301] TG(16:0_18:3(9Z,12Z,15Z)_18:3(9Z,12Z,15Z)) [plastoglobuli] | several | 2.3.1.- | ATTanz_1_1G50630 | -
phytyl ester synthase | [FA0706] 16:0-acp [Hexadecanoyl-[acyl-carrier-protein]] [chloroplast] + [GL0201] DG(18:3(9Z,12Z,15Z)/18:3(9Z,12Z,15Z)) [chloroplastMembrane] + 0.478157 prot_G00734 [chloroplast] => holo-[acyl-carrier-protein] [chloroplast] + [GL0301] TG(16:0_18:3(9Z,12Z,15Z)_18:3(9Z,12Z,15Z)) [plastoglobuli] | several | 2.3.1.- | ATTanz_1_3G35830 | -
phytyl ester synthase | [FA0706] 16:0-acp [Hexadecanoyl-[acyl-carrier-protein]] [chloroplast] + [GL0201] DG(16:0/16:0) [chloroplastMembrane] + 0.459245 prot_G00085 [chloroplast] => holo-[acyl-carrier-protein] [chloroplast] + [GL0301] TG(16:0/16:0/16:0) [plastoglobuli] | several | 2.3.1.- | ATTanz_1_1G50630 | -
phytyl ester synthase | [FA0706] 16:0-acp [Hexadecanoyl-[acyl-carrier-protein]] [chloroplast] + [GL0201] DG(16:0/16:0) [chloroplastMembrane] + 0.478157 prot_G00734 [chloroplast] => holo-[acyl-carrier-protein] [chloroplast] + [GL0301] TG(16:0/16:0/16:0) [plastoglobuli] | several | 2.3.1.- | ATTanz_1_3G35830 | -
phytyl ester synthase | [FA0705] CoA 16:1(7Z) [cis-hexadec-7-enoyl-CoA] [chloroplastMembrane] + [GL0201] DG(16:0/16:0) [chloroplastMembrane] + 0.459245 prot_G00085 [chloroplast] => CoA [chloroplast] + [GL0301] TG(16:0_16:0_16:1(7Z)) [plastoglobuli] | several | 2.3.1.- | ATTanz_1_1G50630 | -
phytyl ester synthase | [FA0705] CoA 16:1(7Z) [cis-hexadec-7-enoyl-CoA] [chloroplastMembrane] + [GL0201] DG(16:0/16:0) [chloroplastMembrane] + 0.478157 prot_G00734 [chloroplast] => CoA [chloroplast] + [GL0301] TG(16:0_16:0_16:1(7Z)) [plastoglobuli] | several | 2.3.1.- | ATTanz_1_3G35830 | -
phytyl ester synthase | [FA0705] CoA 16:1(7Z) [cis-hexadec-7-enoyl-CoA] [chloroplastMembrane] + [GL0201] DG(16:1(7Z)_16:0) [chloroplastMembrane] + 0.459245 prot_G00085 [chloroplast] => CoA [chloroplast] + [GL0301] TG(16:0_16:1(7Z)_16:1(7Z)) [plastoglobuli] | several | 2.3.1.- | ATTanz_1_1G50630 | -
phytyl ester synthase | [FA0705] CoA 16:1(7Z) [cis-hexadec-7-enoyl-CoA] [chloroplastMembrane] + [GL0201] DG(16:1(7Z)_16:0) [chloroplastMembrane] + 0.478157 prot_G00734 [chloroplast] => CoA [chloroplast] + [GL0301] TG(16:0_16:1(7Z)_16:1(7Z)) [plastoglobuli] | several | 2.3.1.- | ATTanz_1_3G35830 | -
phytyl ester synthase | [FA0705] CoA 16:1(7Z) [cis-hexadec-7-enoyl-CoA] [chloroplastMembrane] + [GL0201] DG(16:1(7Z)/16:1(7Z)) [chloroplastMembrane] + 0.459245 prot_G00085 [chloroplast] => CoA [chloroplast] + [GL0301] TG(16:1(7Z)/16:1(7Z)/16:1(7Z)) [plastoglobuli] | several | 2.3.1.- | ATTanz_1_1G50630 | -
phytyl ester synthase | [FA0705] CoA 16:1(7Z) [cis-hexadec-7-enoyl-CoA] [chloroplastMembrane] + [GL0201] DG(16:1(7Z)/16:1(7Z)) [chloroplastMembrane] + 0.478157 prot_G00734 [chloroplast] => CoA [chloroplast] + [GL0301] TG(16:1(7Z)/16:1(7Z)/16:1(7Z)) [plastoglobuli] | several | 2.3.1.- | ATTanz_1_3G35830 | -
phytyl ester synthase | [FA0705] CoA 16:1(7Z) [cis-hexadec-7-enoyl-CoA] [chloroplastMembrane] + [GL0201] DG(16:1(7Z)_16:2(7Z,10Z)) [chloroplastMembrane] + 0.459245 prot_G00085 [chloroplast] => CoA [chloroplast] + [GL0301] TG(16:1(7Z)_16:1(7Z)_16:2(7Z,10Z)) [plastoglobuli] | several | 2.3.1.- | ATTanz_1_1G50630 | -
phytyl ester synthase | [FA0705] CoA 16:1(7Z) [cis-hexadec-7-enoyl-CoA] [chloroplastMembrane] + [GL0201] DG(16:1(7Z)_16:2(7Z,10Z)) [chloroplastMembrane] + 0.478157 prot_G00734 [chloroplast] => CoA [chloroplast] + [GL0301] TG(16:1(7Z)_16:1(7Z)_16:2(7Z,10Z)) [plastoglobuli] | several | 2.3.1.- | ATTanz_1_3G35830 | -
phytyl ester synthase | [FA0705] CoA 16:1(7Z) [cis-hexadec-7-enoyl-CoA] [chloroplastMembrane] + [GL0201] DG(16:2(7Z,10Z)/16:2(7Z,10Z)) [chloroplastMembrane] + 0.459245 prot_G00085 [chloroplast] => CoA [chloroplast] + [GL0301] TG(16:1(7Z)_16:2(7Z,10Z)_16:2(7Z,10Z)) [plastoglobuli] | several | 2.3.1.- | ATTanz_1_1G50630 | -
phytyl ester synthase | [FA0705] CoA 16:1(7Z) [cis-hexadec-7-enoyl-CoA] [chloroplastMembrane] + [GL0201] DG(16:2(7Z,10Z)/16:2(7Z,10Z)) [chloroplastMembrane] + 0.478157 prot_G00734 [chloroplast] => CoA [chloroplast] + [GL0301] TG(16:1(7Z)_16:2(7Z,10Z)_16:2(7Z,10Z)) [plastoglobuli] | several | 2.3.1.- | ATTanz_1_3G35830 | -
phytyl ester synthase | [FA0705] CoA 16:1(7Z) [cis-hexadec-7-enoyl-CoA] [chloroplastMembrane] + [GL0201] DG(16:2(7Z,10Z)/16:3(7Z,10Z,13Z)) [chloroplastMembrane] + 0.459245 prot_G00085 [chloroplast] => CoA [chloroplast] + [GL0301] TG(16:1(7Z)_16:2(7Z,10Z)_16:3(7Z,10Z,13Z)) [plastoglobuli] | several | 2.3.1.- | ATTanz_1_1G50630 | -
phytyl ester synthase | [FA0705] CoA 16:1(7Z) [cis-hexadec-7-enoyl-CoA] [chloroplastMembrane] + [GL0201] DG(16:2(7Z,10Z)/16:3(7Z,10Z,13Z)) [chloroplastMembrane] + 0.478157 prot_G00734 [chloroplast] => CoA [chloroplast] + [GL0301] TG(16:1(7Z)_16:2(7Z,10Z)_16:3(7Z,10Z,13Z)) [plastoglobuli] | several | 2.3.1.- | ATTanz_1_3G35830 | -
phytyl ester synthase | [FA0705] CoA 16:1(7Z) [cis-hexadec-7-enoyl-CoA] [chloroplastMembrane] + [GL0201] DG(18:1(9Z)/16:0), prokaryotic [chloroplastMembrane] + 0.459245 prot_G00085 [chloroplast] => CoA [chloroplast] + [GL0301] TG(16:0_16:1(7Z)_18:1(9Z)) [plastoglobuli] | several | 2.3.1.- | ATTanz_1_1G50630 | -
phytyl ester synthase | [FA0705] CoA 16:1(7Z) [cis-hexadec-7-enoyl-CoA] [chloroplastMembrane] + [GL0201] DG(18:1(9Z)/16:0), prokaryotic [chloroplastMembrane] + 0.478157 prot_G00734 [chloroplast] => CoA [chloroplast] + [GL0301] TG(16:0_16:1(7Z)_18:1(9Z)) [plastoglobuli] | several | 2.3.1.- | ATTanz_1_3G35830 | -
phytyl ester synthase | [FA0705] CoA 16:1(7Z) [cis-hexadec-7-enoyl-CoA] [chloroplastMembrane] + [GL0201] DG(18:1(9Z)/16:1(7Z)), prokaryotic [chloroplastMembrane] + 0.459245 prot_G00085 [chloroplast] => CoA [chloroplast] + [GL0301] TG(16:1(7Z)_16:1(7Z)_18:1(9Z)) [plastoglobuli] | several | 2.3.1.- | ATTanz_1_1G50630 | -
phytyl ester synthase | [FA0705] CoA 16:1(7Z) [cis-hexadec-7-enoyl-CoA] [chloroplastMembrane] + [GL0201] DG(18:1(9Z)/16:1(7Z)), prokaryotic [chloroplastMembrane] + 0.478157 prot_G00734 [chloroplast] => CoA [chloroplast] + [GL0301] TG(16:1(7Z)_16:1(7Z)_18:1(9Z)) [plastoglobuli] | several | 2.3.1.- | ATTanz_1_3G35830 | -
phytyl ester synthase | [FA0705] CoA 16:1(7Z) [cis-hexadec-7-enoyl-CoA] [chloroplastMembrane] + [GL0201] DG(18:1(9Z)/16:2(7Z,10Z)), prokaryotic [chloroplastMembrane] + 0.459245 prot_G00085 [chloroplast] => CoA [chloroplast] + [GL0301] TG(16:1(7Z)_16:2(7Z,10Z)_18:1(9Z)) [plastoglobuli] | several | 2.3.1.- | ATTanz_1_1G50630 | -
phytyl ester synthase | [FA0705] CoA 16:1(7Z) [cis-hexadec-7-enoyl-CoA] [chloroplastMembrane] + [GL0201] DG(18:1(9Z)/16:2(7Z,10Z)), prokaryotic [chloroplastMembrane] + 0.478157 prot_G00734 [chloroplast] => CoA [chloroplast] + [GL0301] TG(16:1(7Z)_16:2(7Z,10Z)_18:1(9Z)) [plastoglobuli] | several | 2.3.1.- | ATTanz_1_3G35830 | -
phytyl ester synthase | [FA0706] 16:0-acp [Hexadecanoyl-[acyl-carrier-protein]] [chloroplast] + [GL0201] DG(16:1(7Z)_16:0) [chloroplastMembrane] + 0.459245 prot_G00085 [chloroplast] => holo-[acyl-carrier-protein] [chloroplast] + [GL0301] TG(16:0_16:0_16:1(7Z)) [plastoglobuli] | several | 2.3.1.- | ATTanz_1_1G50630 | -
phytyl ester synthase | [FA0706] 16:0-acp [Hexadecanoyl-[acyl-carrier-protein]] [chloroplast] + [GL0201] DG(16:1(7Z)_16:0) [chloroplastMembrane] + 0.478157 prot_G00734 [chloroplast] => holo-[acyl-carrier-protein] [chloroplast] + [GL0301] TG(16:0_16:0_16:1(7Z)) [plastoglobuli] | several | 2.3.1.- | ATTanz_1_3G35830 | -
phytyl ester synthase | [FA0705] CoA 16:1(7Z) [cis-hexadec-7-enoyl-CoA] [chloroplastMembrane] + [GL0201] DG(18:2(9Z,12Z)/16:1(7Z)), prokaryotic [chloroplastMembrane] + 0.459245 prot_G00085 [chloroplast] => CoA [chloroplast] + [GL0301] TG(16:1(7Z)_16:1(7Z)_18:2(9Z,12Z)) [plastoglobuli] | several | 2.3.1.- | ATTanz_1_1G50630 | -
phytyl ester synthase | [FA0705] CoA 16:1(7Z) [cis-hexadec-7-enoyl-CoA] [chloroplastMembrane] + [GL0201] DG(18:2(9Z,12Z)/16:1(7Z)), prokaryotic [chloroplastMembrane] + 0.478157 prot_G00734 [chloroplast] => CoA [chloroplast] + [GL0301] TG(16:1(7Z)_16:1(7Z)_18:2(9Z,12Z)) [plastoglobuli] | several | 2.3.1.- | ATTanz_1_3G35830 | -
phytyl ester synthase | [FA0705] CoA 16:1(7Z) [cis-hexadec-7-enoyl-CoA] [chloroplastMembrane] + [GL0201] DG(18:2(9Z,12Z)/16:2(7Z,10Z)), prokaryotic [chloroplastMembrane] + 0.459245 prot_G00085 [chloroplast] => CoA [chloroplast] + [GL0301] TG(16:1(7Z)_16:2(7Z,10Z)_18:2(9Z,12Z)) [plastoglobuli] | several | 2.3.1.- | ATTanz_1_1G50630 | -
phytyl ester synthase | [FA0705] CoA 16:1(7Z) [cis-hexadec-7-enoyl-CoA] [chloroplastMembrane] + [GL0201] DG(18:2(9Z,12Z)/16:2(7Z,10Z)), prokaryotic [chloroplastMembrane] + 0.478157 prot_G00734 [chloroplast] => CoA [chloroplast] + [GL0301] TG(16:1(7Z)_16:2(7Z,10Z)_18:2(9Z,12Z)) [plastoglobuli] | several | 2.3.1.- | ATTanz_1_3G35830 | -
phytyl ester synthase | [FA0705] CoA 16:1(7Z) [cis-hexadec-7-enoyl-CoA] [chloroplastMembrane] + [GL0201] DG(18:2(9Z,12Z)/16:3(7Z,10Z,13Z)), prokaryotic [chloroplastMembrane] + 0.459245 prot_G00085 [chloroplast] => CoA [chloroplast] + [GL0301] TG(16:1(7Z)_16:3(7Z,10Z,13Z)_18:2(9Z,12Z)) [plastoglobuli] | several | 2.3.1.- | ATTanz_1_1G50630 | -
phytyl ester synthase | [FA0705] CoA 16:1(7Z) [cis-hexadec-7-enoyl-CoA] [chloroplastMembrane] + [GL0201] DG(18:2(9Z,12Z)/16:3(7Z,10Z,13Z)), prokaryotic [chloroplastMembrane] + 0.478157 prot_G00734 [chloroplast] => CoA [chloroplast] + [GL0301] TG(16:1(7Z)_16:3(7Z,10Z,13Z)_18:2(9Z,12Z)) [plastoglobuli] | several | 2.3.1.- | ATTanz_1_3G35830 | -
phytyl ester synthase | [FA0705] CoA 16:1(7Z) [cis-hexadec-7-enoyl-CoA] [chloroplastMembrane] + [GL0201] DG(18:3(9Z,12Z,15Z)/16:2(7Z,10Z)), prokaryotic [chloroplastMembrane] + 0.459245 prot_G00085 [chloroplast] => CoA [chloroplast] + [GL0301] TG(16:1(7Z)_16:2(7Z,10Z)_18:3(9Z,12Z,15Z)) [plastoglobuli] | several | 2.3.1.- | ATTanz_1_1G50630 | -
phytyl ester synthase | [FA0705] CoA 16:1(7Z) [cis-hexadec-7-enoyl-CoA] [chloroplastMembrane] + [GL0201] DG(18:3(9Z,12Z,15Z)/16:2(7Z,10Z)), prokaryotic [chloroplastMembrane] + 0.478157 prot_G00734 [chloroplast] => CoA [chloroplast] + [GL0301] TG(16:1(7Z)_16:2(7Z,10Z)_18:3(9Z,12Z,15Z)) [plastoglobuli] | several | 2.3.1.- | ATTanz_1_3G35830 | -
phytyl ester synthase | [FA0705] CoA 16:1(7Z) [cis-hexadec-7-enoyl-CoA] [chloroplastMembrane] + [GL0201] DG(18:3(9Z,12Z,15Z)/16:3(7Z,10Z,13Z)), prokaryotic [chloroplastMembrane] + 0.459245 prot_G00085 [chloroplast] => CoA [chloroplast] + [GL0301] TG(18:3(9Z,12Z,15Z)/16:3(7Z,10Z,13Z)/16:1(7Z)) [plastoglobuli] | several | 2.3.1.- | ATTanz_1_1G50630 | -
phytyl ester synthase | [FA0705] CoA 16:1(7Z) [cis-hexadec-7-enoyl-CoA] [chloroplastMembrane] + [GL0201] DG(18:3(9Z,12Z,15Z)/16:3(7Z,10Z,13Z)), prokaryotic [chloroplastMembrane] + 0.478157 prot_G00734 [chloroplast] => CoA [chloroplast] + [GL0301] TG(18:3(9Z,12Z,15Z)/16:3(7Z,10Z,13Z)/16:1(7Z)) [plastoglobuli] | several | 2.3.1.- | ATTanz_1_3G35830 | -
phytyl ester synthase | [FA0705] CoA 16:1(7Z) [cis-hexadec-7-enoyl-CoA] [chloroplastMembrane] + [GL0201] DG(18:1(9Z)_18:2(9Z,12Z)) [chloroplastMembrane] + 0.459245 prot_G00085 [chloroplast] => CoA [chloroplast] + [GL0301] TG(16:1(7Z)_18:1(9Z)_18:2(9Z,12Z)) [plastoglobuli] | several | 2.3.1.- | ATTanz_1_1G50630 | -
phytyl ester synthase | [FA0705] CoA 16:1(7Z) [cis-hexadec-7-enoyl-CoA] [chloroplastMembrane] + [GL0201] DG(18:1(9Z)_18:2(9Z,12Z)) [chloroplastMembrane] + 0.478157 prot_G00734 [chloroplast] => CoA [chloroplast] + [GL0301] TG(16:1(7Z)_18:1(9Z)_18:2(9Z,12Z)) [plastoglobuli] | several | 2.3.1.- | ATTanz_1_3G35830 | -
phytyl ester synthase | [FA0705] CoA 16:1(7Z) [cis-hexadec-7-enoyl-CoA] [chloroplastMembrane] + [GL0201] DG(18:2(9Z,12Z)/18:2(9Z,12Z)) [chloroplastMembrane] + 0.459245 prot_G00085 [chloroplast] => CoA [chloroplast] + [GL0301] TG(16:1(7Z)_18:2(9Z,12Z)_18:2(9Z,12Z)) [plastoglobuli] | several | 2.3.1.- | ATTanz_1_1G50630 | -
phytyl ester synthase | [FA0705] CoA 16:1(7Z) [cis-hexadec-7-enoyl-CoA] [chloroplastMembrane] + [GL0201] DG(18:2(9Z,12Z)/18:2(9Z,12Z)) [chloroplastMembrane] + 0.478157 prot_G00734 [chloroplast] => CoA [chloroplast] + [GL0301] TG(16:1(7Z)_18:2(9Z,12Z)_18:2(9Z,12Z)) [plastoglobuli] | several | 2.3.1.- | ATTanz_1_3G35830 | -
phytyl ester synthase | [FA0705] CoA 16:1(7Z) [cis-hexadec-7-enoyl-CoA] [chloroplastMembrane] + [GL0201] DG(18:3(9Z,12Z,15Z)/18:3(9Z,12Z,15Z)) [chloroplastMembrane] + 0.459245 prot_G00085 [chloroplast] => CoA [chloroplast] + [GL0301] TG(18:3(9Z,12Z,15Z)/18:3(9Z,12Z,15Z)/16:1(7Z)) [plastoglobuli] | several | 2.3.1.- | ATTanz_1_1G50630 | -
phytyl ester synthase | [FA0705] CoA 16:1(7Z) [cis-hexadec-7-enoyl-CoA] [chloroplastMembrane] + [GL0201] DG(18:3(9Z,12Z,15Z)/18:3(9Z,12Z,15Z)) [chloroplastMembrane] + 0.478157 prot_G00734 [chloroplast] => CoA [chloroplast] + [GL0301] TG(18:3(9Z,12Z,15Z)/18:3(9Z,12Z,15Z)/16:1(7Z)) [plastoglobuli] | several | 2.3.1.- | ATTanz_1_3G35830 | -
phytyl ester synthase | [FA0705] CoA 16:2(7Z,10Z) [(7Z,10Z)-Hexadecadienoyl-CoA] [chloroplastMembrane] + [GL0201] DG(16:0/16:0) [chloroplastMembrane] + 0.459245 prot_G00085 [chloroplast] => CoA [chloroplast] + [GL0301] TG(16:0/16:0/16:2(7Z,10Z)) [plastoglobuli] | several | 2.3.1.- | ATTanz_1_1G50630 | -
phytyl ester synthase | [FA0705] CoA 16:2(7Z,10Z) [(7Z,10Z)-Hexadecadienoyl-CoA] [chloroplastMembrane] + [GL0201] DG(16:0/16:0) [chloroplastMembrane] + 0.478157 prot_G00734 [chloroplast] => CoA [chloroplast] + [GL0301] TG(16:0/16:0/16:2(7Z,10Z)) [plastoglobuli] | several | 2.3.1.- | ATTanz_1_3G35830 | -
phytyl ester synthase | [FA0706] 16:0-acp [Hexadecanoyl-[acyl-carrier-protein]] [chloroplast] + [GL0201] DG(16:1(7Z)/16:1(7Z)) [chloroplastMembrane] + 0.459245 prot_G00085 [chloroplast] => holo-[acyl-carrier-protein] [chloroplast] + [GL0301] TG(16:0_16:1(7Z)_16:1(7Z)) [plastoglobuli] | several | 2.3.1.- | ATTanz_1_1G50630 | -
phytyl ester synthase | [FA0706] 16:0-acp [Hexadecanoyl-[acyl-carrier-protein]] [chloroplast] + [GL0201] DG(16:1(7Z)/16:1(7Z)) [chloroplastMembrane] + 0.478157 prot_G00734 [chloroplast] => holo-[acyl-carrier-protein] [chloroplast] + [GL0301] TG(16:0_16:1(7Z)_16:1(7Z)) [plastoglobuli] | several | 2.3.1.- | ATTanz_1_3G35830 | -
phytyl ester synthase | [FA0705] CoA 16:2(7Z,10Z) [(7Z,10Z)-Hexadecadienoyl-CoA] [chloroplastMembrane] + [GL0201] DG(16:1(7Z)_16:0) [chloroplastMembrane] + 0.459245 prot_G00085 [chloroplast] => CoA [chloroplast] + [GL0301] TG(16:0_16:1(7Z)_16:2(7Z,10Z)) [plastoglobuli] | several | 2.3.1.- | ATTanz_1_1G50630 | -
phytyl ester synthase | [FA0705] CoA 16:2(7Z,10Z) [(7Z,10Z)-Hexadecadienoyl-CoA] [chloroplastMembrane] + [GL0201] DG(16:1(7Z)_16:0) [chloroplastMembrane] + 0.478157 prot_G00734 [chloroplast] => CoA [chloroplast] + [GL0301] TG(16:0_16:1(7Z)_16:2(7Z,10Z)) [plastoglobuli] | several | 2.3.1.- | ATTanz_1_3G35830 | -
phytyl ester synthase | [FA0705] CoA 16:2(7Z,10Z) [(7Z,10Z)-Hexadecadienoyl-CoA] [chloroplastMembrane] + [GL0201] DG(16:1(7Z)/16:1(7Z)) [chloroplastMembrane] + 0.459245 prot_G00085 [chloroplast] => CoA [chloroplast] + [GL0301] TG(16:1(7Z)_16:1(7Z)_16:2(7Z,10Z)) [plastoglobuli] | several | 2.3.1.- | ATTanz_1_1G50630 | -
phytyl ester synthase | [FA0705] CoA 16:2(7Z,10Z) [(7Z,10Z)-Hexadecadienoyl-CoA] [chloroplastMembrane] + [GL0201] DG(16:1(7Z)/16:1(7Z)) [chloroplastMembrane] + 0.478157 prot_G00734 [chloroplast] => CoA [chloroplast] + [GL0301] TG(16:1(7Z)_16:1(7Z)_16:2(7Z,10Z)) [plastoglobuli] | several | 2.3.1.- | ATTanz_1_3G35830 | -
phytyl ester synthase | [FA0705] CoA 16:2(7Z,10Z) [(7Z,10Z)-Hexadecadienoyl-CoA] [chloroplastMembrane] + [GL0201] DG(16:1(7Z)_16:2(7Z,10Z)) [chloroplastMembrane] + 0.459245 prot_G00085 [chloroplast] => CoA [chloroplast] + [GL0301] TG(16:1(7Z)_16:2(7Z,10Z)_16:2(7Z,10Z)) [plastoglobuli] | several | 2.3.1.- | ATTanz_1_1G50630 | -
phytyl ester synthase | [FA0705] CoA 16:2(7Z,10Z) [(7Z,10Z)-Hexadecadienoyl-CoA] [chloroplastMembrane] + [GL0201] DG(16:1(7Z)_16:2(7Z,10Z)) [chloroplastMembrane] + 0.478157 prot_G00734 [chloroplast] => CoA [chloroplast] + [GL0301] TG(16:1(7Z)_16:2(7Z,10Z)_16:2(7Z,10Z)) [plastoglobuli] | several | 2.3.1.- | ATTanz_1_3G35830 | -
phytyl ester synthase | [FA0705] CoA 16:2(7Z,10Z) [(7Z,10Z)-Hexadecadienoyl-CoA] [chloroplastMembrane] + [GL0201] DG(16:2(7Z,10Z)/16:2(7Z,10Z)) [chloroplastMembrane] + 0.459245 prot_G00085 [chloroplast] => CoA [chloroplast] + [GL0301] TG(16:2(7Z,10Z)/16:2(7Z,10Z)/16:2(7Z,10Z)) [plastoglobuli] | several | 2.3.1.- | ATTanz_1_1G50630 | -
phytyl ester synthase | [FA0705] CoA 16:2(7Z,10Z) [(7Z,10Z)-Hexadecadienoyl-CoA] [chloroplastMembrane] + [GL0201] DG(16:2(7Z,10Z)/16:2(7Z,10Z)) [chloroplastMembrane] + 0.478157 prot_G00734 [chloroplast] => CoA [chloroplast] + [GL0301] TG(16:2(7Z,10Z)/16:2(7Z,10Z)/16:2(7Z,10Z)) [plastoglobuli] | several | 2.3.1.- | ATTanz_1_3G35830 | -
phytyl ester synthase | [FA0705] CoA 16:2(7Z,10Z) [(7Z,10Z)-Hexadecadienoyl-CoA] [chloroplastMembrane] + [GL0201] DG(16:2(7Z,10Z)/16:3(7Z,10Z,13Z)) [chloroplastMembrane] + 0.459245 prot_G00085 [chloroplast] => CoA [chloroplast] + [GL0301] TG(16:2(7Z,10Z)_16:2(7Z,10Z)_16:3(7Z,10Z,13Z)) [plastoglobuli] | several | 2.3.1.- | ATTanz_1_1G50630 | -
phytyl ester synthase | [FA0705] CoA 16:2(7Z,10Z) [(7Z,10Z)-Hexadecadienoyl-CoA] [chloroplastMembrane] + [GL0201] DG(16:2(7Z,10Z)/16:3(7Z,10Z,13Z)) [chloroplastMembrane] + 0.478157 prot_G00734 [chloroplast] => CoA [chloroplast] + [GL0301] TG(16:2(7Z,10Z)_16:2(7Z,10Z)_16:3(7Z,10Z,13Z)) [plastoglobuli] | several | 2.3.1.- | ATTanz_1_3G35830 | -
phytyl ester synthase | [FA0705] CoA 16:2(7Z,10Z) [(7Z,10Z)-Hexadecadienoyl-CoA] [chloroplastMembrane] + [GL0201] DG(18:1(9Z)/16:0), prokaryotic [chloroplastMembrane] + 0.459245 prot_G00085 [chloroplast] => CoA [chloroplast] + [GL0301] TG(16:0_16:2(7Z,10Z)_18:1(9Z)) [plastoglobuli] | several | 2.3.1.- | ATTanz_1_1G50630 | -
phytyl ester synthase | [FA0705] CoA 16:2(7Z,10Z) [(7Z,10Z)-Hexadecadienoyl-CoA] [chloroplastMembrane] + [GL0201] DG(18:1(9Z)/16:0), prokaryotic [chloroplastMembrane] + 0.478157 prot_G00734 [chloroplast] => CoA [chloroplast] + [GL0301] TG(16:0_16:2(7Z,10Z)_18:1(9Z)) [plastoglobuli] | several | 2.3.1.- | ATTanz_1_3G35830 | -
phytyl ester synthase | [FA0705] CoA 16:2(7Z,10Z) [(7Z,10Z)-Hexadecadienoyl-CoA] [chloroplastMembrane] + [GL0201] DG(18:1(9Z)/16:1(7Z)), prokaryotic [chloroplastMembrane] + 0.459245 prot_G00085 [chloroplast] => CoA [chloroplast] + [GL0301] TG(16:1(7Z)_16:2(7Z,10Z)_18:1(9Z)) [plastoglobuli] | several | 2.3.1.- | ATTanz_1_1G50630 | -
phytyl ester synthase | [FA0705] CoA 16:2(7Z,10Z) [(7Z,10Z)-Hexadecadienoyl-CoA] [chloroplastMembrane] + [GL0201] DG(18:1(9Z)/16:1(7Z)), prokaryotic [chloroplastMembrane] + 0.478157 prot_G00734 [chloroplast] => CoA [chloroplast] + [GL0301] TG(16:1(7Z)_16:2(7Z,10Z)_18:1(9Z)) [plastoglobuli] | several | 2.3.1.- | ATTanz_1_3G35830 | -
phytyl ester synthase | [FA0705] CoA 16:2(7Z,10Z) [(7Z,10Z)-Hexadecadienoyl-CoA] [chloroplastMembrane] + [GL0201] DG(18:1(9Z)/16:2(7Z,10Z)), prokaryotic [chloroplastMembrane] + 0.459245 prot_G00085 [chloroplast] => CoA [chloroplast] + [GL0301] TG(16:2(7Z,10Z)_16:2(7Z,10Z)_18:1(9Z)) [plastoglobuli] | several | 2.3.1.- | ATTanz_1_1G50630 | -
phytyl ester synthase | [FA0705] CoA 16:2(7Z,10Z) [(7Z,10Z)-Hexadecadienoyl-CoA] [chloroplastMembrane] + [GL0201] DG(18:1(9Z)/16:2(7Z,10Z)), prokaryotic [chloroplastMembrane] + 0.478157 prot_G00734 [chloroplast] => CoA [chloroplast] + [GL0301] TG(16:2(7Z,10Z)_16:2(7Z,10Z)_18:1(9Z)) [plastoglobuli] | several | 2.3.1.- | ATTanz_1_3G35830 | -
phytyl ester synthase | [FA0705] CoA 16:2(7Z,10Z) [(7Z,10Z)-Hexadecadienoyl-CoA] [chloroplastMembrane] + [GL0201] DG(18:2(9Z,12Z)/16:1(7Z)), prokaryotic [chloroplastMembrane] + 0.459245 prot_G00085 [chloroplast] => CoA [chloroplast] + [GL0301] TG(16:1(7Z)_16:2(7Z,10Z)_18:2(9Z,12Z)) [plastoglobuli] | several | 2.3.1.- | ATTanz_1_1G50630 | -
phytyl ester synthase | [FA0705] CoA 16:2(7Z,10Z) [(7Z,10Z)-Hexadecadienoyl-CoA] [chloroplastMembrane] + [GL0201] DG(18:2(9Z,12Z)/16:1(7Z)), prokaryotic [chloroplastMembrane] + 0.478157 prot_G00734 [chloroplast] => CoA [chloroplast] + [GL0301] TG(16:1(7Z)_16:2(7Z,10Z)_18:2(9Z,12Z)) [plastoglobuli] | several | 2.3.1.- | ATTanz_1_3G35830 | -
phytyl ester synthase | [FA0706] 16:0-acp [Hexadecanoyl-[acyl-carrier-protein]] [chloroplast] + [GL0201] DG(16:1(7Z)_16:2(7Z,10Z)) [chloroplastMembrane] + 0.459245 prot_G00085 [chloroplast] => holo-[acyl-carrier-protein] [chloroplast] + [GL0301] TG(16:0_16:1(7Z)_16:2(7Z,10Z)) [plastoglobuli] | several | 2.3.1.- | ATTanz_1_1G50630 | -
phytyl ester synthase | [FA0706] 16:0-acp [Hexadecanoyl-[acyl-carrier-protein]] [chloroplast] + [GL0201] DG(16:1(7Z)_16:2(7Z,10Z)) [chloroplastMembrane] + 0.478157 prot_G00734 [chloroplast] => holo-[acyl-carrier-protein] [chloroplast] + [GL0301] TG(16:0_16:1(7Z)_16:2(7Z,10Z)) [plastoglobuli] | several | 2.3.1.- | ATTanz_1_3G35830 | -
phytyl ester synthase | [FA0705] CoA 16:2(7Z,10Z) [(7Z,10Z)-Hexadecadienoyl-CoA] [chloroplastMembrane] + [GL0201] DG(18:2(9Z,12Z)/16:2(7Z,10Z)), prokaryotic [chloroplastMembrane] + 0.459245 prot_G00085 [chloroplast] => CoA [chloroplast] + [GL0301] TG(16:2(7Z,10Z)_16:2(7Z,10Z)_18:2(9Z,12Z)) [plastoglobuli] | several | 2.3.1.- | ATTanz_1_1G50630 | -
phytyl ester synthase | [FA0705] CoA 16:2(7Z,10Z) [(7Z,10Z)-Hexadecadienoyl-CoA] [chloroplastMembrane] + [GL0201] DG(18:2(9Z,12Z)/16:2(7Z,10Z)), prokaryotic [chloroplastMembrane] + 0.478157 prot_G00734 [chloroplast] => CoA [chloroplast] + [GL0301] TG(16:2(7Z,10Z)_16:2(7Z,10Z)_18:2(9Z,12Z)) [plastoglobuli] | several | 2.3.1.- | ATTanz_1_3G35830 | -
phytyl ester synthase | [FA0705] CoA 16:2(7Z,10Z) [(7Z,10Z)-Hexadecadienoyl-CoA] [chloroplastMembrane] + [GL0201] DG(18:2(9Z,12Z)/16:3(7Z,10Z,13Z)), prokaryotic [chloroplastMembrane] + 0.459245 prot_G00085 [chloroplast] => CoA [chloroplast] + [GL0301] TG(16:2(7Z,10Z)_16:3(7Z,10Z,13Z)_18:2(9Z,12Z)) [plastoglobuli] | several | 2.3.1.- | ATTanz_1_1G50630 | -
phytyl ester synthase | [FA0705] CoA 16:2(7Z,10Z) [(7Z,10Z)-Hexadecadienoyl-CoA] [chloroplastMembrane] + [GL0201] DG(18:2(9Z,12Z)/16:3(7Z,10Z,13Z)), prokaryotic [chloroplastMembrane] + 0.478157 prot_G00734 [chloroplast] => CoA [chloroplast] + [GL0301] TG(16:2(7Z,10Z)_16:3(7Z,10Z,13Z)_18:2(9Z,12Z)) [plastoglobuli] | several | 2.3.1.- | ATTanz_1_3G35830 | -
phytyl ester synthase | [FA0705] CoA 16:2(7Z,10Z) [(7Z,10Z)-Hexadecadienoyl-CoA] [chloroplastMembrane] + [GL0201] DG(18:3(9Z,12Z,15Z)/16:2(7Z,10Z)), prokaryotic [chloroplastMembrane] + 0.459245 prot_G00085 [chloroplast] => CoA [chloroplast] + [GL0301] TG(16:2(7Z,10Z)_16:2(7Z,10Z)_18:3(9Z,12Z,15Z)) [plastoglobuli] | several | 2.3.1.- | ATTanz_1_1G50630 | -
phytyl ester synthase | [FA0705] CoA 16:2(7Z,10Z) [(7Z,10Z)-Hexadecadienoyl-CoA] [chloroplastMembrane] + [GL0201] DG(18:3(9Z,12Z,15Z)/16:2(7Z,10Z)), prokaryotic [chloroplastMembrane] + 0.478157 prot_G00734 [chloroplast] => CoA [chloroplast] + [GL0301] TG(16:2(7Z,10Z)_16:2(7Z,10Z)_18:3(9Z,12Z,15Z)) [plastoglobuli] | several | 2.3.1.- | ATTanz_1_3G35830 | -
phytyl ester synthase | [FA0705] CoA 16:2(7Z,10Z) [(7Z,10Z)-Hexadecadienoyl-CoA] [chloroplastMembrane] + [GL0201] DG(18:3(9Z,12Z,15Z)/16:3(7Z,10Z,13Z)), prokaryotic [chloroplastMembrane] + 0.459245 prot_G00085 [chloroplast] => CoA [chloroplast] + [GL0301] TG(16:2(7Z,10Z)_16:3(7Z,10Z,13Z)_18:3(9Z,12Z,15Z)) [plastoglobuli] | several | 2.3.1.- | ATTanz_1_1G50630 | -
phytyl ester synthase | [FA0705] CoA 16:2(7Z,10Z) [(7Z,10Z)-Hexadecadienoyl-CoA] [chloroplastMembrane] + [GL0201] DG(18:3(9Z,12Z,15Z)/16:3(7Z,10Z,13Z)), prokaryotic [chloroplastMembrane] + 0.478157 prot_G00734 [chloroplast] => CoA [chloroplast] + [GL0301] TG(16:2(7Z,10Z)_16:3(7Z,10Z,13Z)_18:3(9Z,12Z,15Z)) [plastoglobuli] | several | 2.3.1.- | ATTanz_1_3G35830 | -
phytyl ester synthase | [FA0705] CoA 16:2(7Z,10Z) [(7Z,10Z)-Hexadecadienoyl-CoA] [chloroplastMembrane] + [GL0201] DG(18:1(9Z)_18:2(9Z,12Z)) [chloroplastMembrane] + 0.459245 prot_G00085 [chloroplast] => CoA [chloroplast] + [GL0301] TG(16:2(7Z,10Z)_18:1(9Z)_18:2(9Z,12Z)) [plastoglobuli] | several | 2.3.1.- | ATTanz_1_1G50630 | -
phytyl ester synthase | [FA0705] CoA 16:2(7Z,10Z) [(7Z,10Z)-Hexadecadienoyl-CoA] [chloroplastMembrane] + [GL0201] DG(18:1(9Z)_18:2(9Z,12Z)) [chloroplastMembrane] + 0.478157 prot_G00734 [chloroplast] => CoA [chloroplast] + [GL0301] TG(16:2(7Z,10Z)_18:1(9Z)_18:2(9Z,12Z)) [plastoglobuli] | several | 2.3.1.- | ATTanz_1_3G35830 | -
phytyl ester synthase | [FA0705] CoA 16:2(7Z,10Z) [(7Z,10Z)-Hexadecadienoyl-CoA] [chloroplastMembrane] + [GL0201] DG(18:2(9Z,12Z)/18:2(9Z,12Z)) [chloroplastMembrane] + 0.459245 prot_G00085 [chloroplast] => CoA [chloroplast] + [GL0301] TG(16:2(7Z,10Z)_18:2(9Z,12Z)_18:2(9Z,12Z)) [plastoglobuli] | several | 2.3.1.- | ATTanz_1_1G50630 | -
phytyl ester synthase | [FA0705] CoA 16:2(7Z,10Z) [(7Z,10Z)-Hexadecadienoyl-CoA] [chloroplastMembrane] + [GL0201] DG(18:2(9Z,12Z)/18:2(9Z,12Z)) [chloroplastMembrane] + 0.478157 prot_G00734 [chloroplast] => CoA [chloroplast] + [GL0301] TG(16:2(7Z,10Z)_18:2(9Z,12Z)_18:2(9Z,12Z)) [plastoglobuli] | several | 2.3.1.- | ATTanz_1_3G35830 | -
phytyl ester synthase | [FA0705] CoA 16:2(7Z,10Z) [(7Z,10Z)-Hexadecadienoyl-CoA] [chloroplastMembrane] + [GL0201] DG(18:3(9Z,12Z,15Z)/18:3(9Z,12Z,15Z)) [chloroplastMembrane] + 0.459245 prot_G00085 [chloroplast] => CoA [chloroplast] + [GL0301] TG(16:2(7Z,10Z)_18:3(9Z,12Z,15Z)_18:3(9Z,12Z,15Z)) [plastoglobuli] | several | 2.3.1.- | ATTanz_1_1G50630 | -
phytyl ester synthase | [FA0705] CoA 16:2(7Z,10Z) [(7Z,10Z)-Hexadecadienoyl-CoA] [chloroplastMembrane] + [GL0201] DG(18:3(9Z,12Z,15Z)/18:3(9Z,12Z,15Z)) [chloroplastMembrane] + 0.478157 prot_G00734 [chloroplast] => CoA [chloroplast] + [GL0301] TG(16:2(7Z,10Z)_18:3(9Z,12Z,15Z)_18:3(9Z,12Z,15Z)) [plastoglobuli] | several | 2.3.1.- | ATTanz_1_3G35830 | -
phytyl ester synthase | [FA0705] CoA 16:3(7Z,10Z,13Z) [(7Z,10Z,13Z)-Hexadecatrienoyl-CoA] [chloroplastMembrane] + [GL0201] DG(16:0/16:0) [chloroplastMembrane] + 0.459245 prot_G00085 [chloroplast] => CoA [chloroplast] + [GL0301] TG(16:0/16:0/16:3(7Z,10Z,13Z)) [plastoglobuli] | several | 2.3.1.- | ATTanz_1_1G50630 | -
phytyl ester synthase | [FA0705] CoA 16:3(7Z,10Z,13Z) [(7Z,10Z,13Z)-Hexadecatrienoyl-CoA] [chloroplastMembrane] + [GL0201] DG(16:0/16:0) [chloroplastMembrane] + 0.478157 prot_G00734 [chloroplast] => CoA [chloroplast] + [GL0301] TG(16:0/16:0/16:3(7Z,10Z,13Z)) [plastoglobuli] | several | 2.3.1.- | ATTanz_1_3G35830 | -
phytyl ester synthase | [FA0705] CoA 16:3(7Z,10Z,13Z) [(7Z,10Z,13Z)-Hexadecatrienoyl-CoA] [chloroplastMembrane] + [GL0201] DG(16:1(7Z)_16:0) [chloroplastMembrane] + 0.459245 prot_G00085 [chloroplast] => CoA [chloroplast] + [GL0301] TG(16:1(7Z)/16:0/16:3(7Z,10Z,13Z)) [plastoglobuli] | several | 2.3.1.- | ATTanz_1_1G50630 | -
phytyl ester synthase | [FA0705] CoA 16:3(7Z,10Z,13Z) [(7Z,10Z,13Z)-Hexadecatrienoyl-CoA] [chloroplastMembrane] + [GL0201] DG(16:1(7Z)_16:0) [chloroplastMembrane] + 0.478157 prot_G00734 [chloroplast] => CoA [chloroplast] + [GL0301] TG(16:1(7Z)/16:0/16:3(7Z,10Z,13Z)) [plastoglobuli] | several | 2.3.1.- | ATTanz_1_3G35830 | -
phytyl ester synthase | [FA0706] 16:0-acp [Hexadecanoyl-[acyl-carrier-protein]] [chloroplast] + [GL0201] DG(16:2(7Z,10Z)/16:2(7Z,10Z)) [chloroplastMembrane] + 0.459245 prot_G00085 [chloroplast] => holo-[acyl-carrier-protein] [chloroplast] + [GL0301] TG(16:2(7Z,10Z)/16:2(7Z,10Z)/16:0) [plastoglobuli] | several | 2.3.1.- | ATTanz_1_1G50630 | -
phytyl ester synthase | [FA0706] 16:0-acp [Hexadecanoyl-[acyl-carrier-protein]] [chloroplast] + [GL0201] DG(16:2(7Z,10Z)/16:2(7Z,10Z)) [chloroplastMembrane] + 0.478157 prot_G00734 [chloroplast] => holo-[acyl-carrier-protein] [chloroplast] + [GL0301] TG(16:2(7Z,10Z)/16:2(7Z,10Z)/16:0) [plastoglobuli] | several | 2.3.1.- | ATTanz_1_3G35830 | -
phytyl ester synthase | [FA0705] CoA 16:3(7Z,10Z,13Z) [(7Z,10Z,13Z)-Hexadecatrienoyl-CoA] [chloroplastMembrane] + [GL0201] DG(16:1(7Z)/16:1(7Z)) [chloroplastMembrane] + 0.459245 prot_G00085 [chloroplast] => CoA [chloroplast] + [GL0301] TG(16:1(7Z)/16:1(7Z)/16:3(7Z,10Z,13Z)) [plastoglobuli] | several | 2.3.1.- | ATTanz_1_1G50630 | -
phytyl ester synthase | [FA0705] CoA 16:3(7Z,10Z,13Z) [(7Z,10Z,13Z)-Hexadecatrienoyl-CoA] [chloroplastMembrane] + [GL0201] DG(16:1(7Z)/16:1(7Z)) [chloroplastMembrane] + 0.478157 prot_G00734 [chloroplast] => CoA [chloroplast] + [GL0301] TG(16:1(7Z)/16:1(7Z)/16:3(7Z,10Z,13Z)) [plastoglobuli] | several | 2.3.1.- | ATTanz_1_3G35830 | -
phytyl ester synthase | [FA0705] CoA 16:3(7Z,10Z,13Z) [(7Z,10Z,13Z)-Hexadecatrienoyl-CoA] [chloroplastMembrane] + [GL0201] DG(16:1(7Z)_16:2(7Z,10Z)) [chloroplastMembrane] + 0.459245 prot_G00085 [chloroplast] => CoA [chloroplast] + [GL0301] TG(16:1(7Z)_16:2(7Z,10Z)_16:3(7Z,10Z,13Z)) [plastoglobuli] | several | 2.3.1.- | ATTanz_1_1G50630 | -
phytyl ester synthase | [FA0705] CoA 16:3(7Z,10Z,13Z) [(7Z,10Z,13Z)-Hexadecatrienoyl-CoA] [chloroplastMembrane] + [GL0201] DG(16:1(7Z)_16:2(7Z,10Z)) [chloroplastMembrane] + 0.478157 prot_G00734 [chloroplast] => CoA [chloroplast] + [GL0301] TG(16:1(7Z)_16:2(7Z,10Z)_16:3(7Z,10Z,13Z)) [plastoglobuli] | several | 2.3.1.- | ATTanz_1_3G35830 | -
phytyl ester synthase | [FA0705] CoA 16:3(7Z,10Z,13Z) [(7Z,10Z,13Z)-Hexadecatrienoyl-CoA] [chloroplastMembrane] + [GL0201] DG(16:2(7Z,10Z)/16:2(7Z,10Z)) [chloroplastMembrane] + 0.459245 prot_G00085 [chloroplast] => CoA [chloroplast] + [GL0301] TG(16:2(7Z,10Z)_16:2(7Z,10Z)_16:3(7Z,10Z,13Z)) [plastoglobuli] | several | 2.3.1.- | ATTanz_1_1G50630 | -
phytyl ester synthase | [FA0705] CoA 16:3(7Z,10Z,13Z) [(7Z,10Z,13Z)-Hexadecatrienoyl-CoA] [chloroplastMembrane] + [GL0201] DG(16:2(7Z,10Z)/16:2(7Z,10Z)) [chloroplastMembrane] + 0.478157 prot_G00734 [chloroplast] => CoA [chloroplast] + [GL0301] TG(16:2(7Z,10Z)_16:2(7Z,10Z)_16:3(7Z,10Z,13Z)) [plastoglobuli] | several | 2.3.1.- | ATTanz_1_3G35830 | -
phytyl ester synthase | [FA0705] CoA 16:3(7Z,10Z,13Z) [(7Z,10Z,13Z)-Hexadecatrienoyl-CoA] [chloroplastMembrane] + [GL0201] DG(16:2(7Z,10Z)/16:3(7Z,10Z,13Z)) [chloroplastMembrane] + 0.459245 prot_G00085 [chloroplast] => CoA [chloroplast] + [GL0301] TG(16:2(7Z,10Z)/16:3(7Z,10Z,13Z)/16:3(7Z,10Z,13Z)) [plastoglobuli] | several | 2.3.1.- | ATTanz_1_1G50630 | -
phytyl ester synthase | [FA0705] CoA 16:3(7Z,10Z,13Z) [(7Z,10Z,13Z)-Hexadecatrienoyl-CoA] [chloroplastMembrane] + [GL0201] DG(16:2(7Z,10Z)/16:3(7Z,10Z,13Z)) [chloroplastMembrane] + 0.478157 prot_G00734 [chloroplast] => CoA [chloroplast] + [GL0301] TG(16:2(7Z,10Z)/16:3(7Z,10Z,13Z)/16:3(7Z,10Z,13Z)) [plastoglobuli] | several | 2.3.1.- | ATTanz_1_3G35830 | -
phytyl ester synthase | [FA0705] CoA 16:3(7Z,10Z,13Z) [(7Z,10Z,13Z)-Hexadecatrienoyl-CoA] [chloroplastMembrane] + [GL0201] DG(18:1(9Z)/16:0), prokaryotic [chloroplastMembrane] + 0.459245 prot_G00085 [chloroplast] => CoA [chloroplast] + [GL0301] TG(18:1(9Z)/16:0/16:3(7Z,10Z,13Z)) [plastoglobuli] | several | 2.3.1.- | ATTanz_1_1G50630 | -
phytyl ester synthase | [FA0705] CoA 16:3(7Z,10Z,13Z) [(7Z,10Z,13Z)-Hexadecatrienoyl-CoA] [chloroplastMembrane] + [GL0201] DG(18:1(9Z)/16:0), prokaryotic [chloroplastMembrane] + 0.478157 prot_G00734 [chloroplast] => CoA [chloroplast] + [GL0301] TG(18:1(9Z)/16:0/16:3(7Z,10Z,13Z)) [plastoglobuli] | several | 2.3.1.- | ATTanz_1_3G35830 | -
phytyl ester synthase | [FA0705] CoA 16:3(7Z,10Z,13Z) [(7Z,10Z,13Z)-Hexadecatrienoyl-CoA] [chloroplastMembrane] + [GL0201] DG(18:1(9Z)/16:1(7Z)), prokaryotic [chloroplastMembrane] + 0.459245 prot_G00085 [chloroplast] => CoA [chloroplast] + [GL0301] TG(18:1(9Z)/16:1(7Z)/16:3(7Z,10Z,13Z)) [plastoglobuli] | several | 2.3.1.- | ATTanz_1_1G50630 | -
phytyl ester synthase | [FA0705] CoA 16:3(7Z,10Z,13Z) [(7Z,10Z,13Z)-Hexadecatrienoyl-CoA] [chloroplastMembrane] + [GL0201] DG(18:1(9Z)/16:1(7Z)), prokaryotic [chloroplastMembrane] + 0.478157 prot_G00734 [chloroplast] => CoA [chloroplast] + [GL0301] TG(18:1(9Z)/16:1(7Z)/16:3(7Z,10Z,13Z)) [plastoglobuli] | several | 2.3.1.- | ATTanz_1_3G35830 | -
phytyl ester synthase | [FA0705] CoA 16:3(7Z,10Z,13Z) [(7Z,10Z,13Z)-Hexadecatrienoyl-CoA] [chloroplastMembrane] + [GL0201] DG(18:1(9Z)/16:2(7Z,10Z)), prokaryotic [chloroplastMembrane] + 0.459245 prot_G00085 [chloroplast] => CoA [chloroplast] + [GL0301] TG(16:2(7Z,10Z)_16:3(7Z,10Z,13Z)_18:1(9Z)) [plastoglobuli] | several | 2.3.1.- | ATTanz_1_1G50630 | -